Metabolic pathways - Thauera sp. GDN1 (part 5 of 8)
KEGG pathway thag01100
Organism: Thauera sp. GDN1 (Prokaryotes > Bacteria > Betaproteobacteria > Thauera)
Derived from the reference map by orthology, which does not show that the pathway is active here.
Only part of this genome's gene assignments is listed here.

## Thiamine biosynthesis, prokaryotes, AIR (+ DXP/tyrosine) => TMP/TPP (module M00127, partly present)
4) 1-Deoxy-D-xylulose 5-phosphate + Iminoglycine + Thiocarboxy-[sulfur-carrier protein] <=> 2-[(2R,5Z)-2-Carboxy-4-methylthiazol-5(2H)-ylidene]ethyl phosphate. 1-Deoxy-D-xylulose 5-phosphate + Iminoglycine + Thiocarboxy-[sulfur-carrier protein] <=> 2-[(2R,5Z)-2-Carboxy-4-methylthiazol-5(2H)-ylidene]ethyl phosphate + Sulfur-carrier protein + 2 H2O (R10247, EC 2.8.1.10). Catalysed by thiazole synthase: thiG (CKCBHOJB_03553).
5) 2-[(2R,5Z)-2-Carboxy-4-methylthiazol-5(2H)-ylidene]ethyl phosphate <=> 2-(2-Carboxy-4-methylthiazol-5-yl)ethyl phosphate. Reaction R09977.
6) New starting compound: Aminoimidazole ribotide <=> 4-Amino-2-methyl-5-(phosphooxymethyl)pyrimidine. Aminoimidazole ribotide + S-Adenosyl-L-methionine <=> 4-Amino-2-methyl-5-(phosphooxymethyl)pyrimidine + 5'-Deoxyadenosine + L-Methionine + Formate + CO (R03472, EC 4.1.99.17). Catalysed by phosphomethylpyrimidine synthase: thiC (CKCBHOJB_00728).
7) 4-Amino-2-methyl-5-(phosphooxymethyl)pyrimidine <=> 4-Amino-5-hydroxymethyl-2-methylpyrimidine diphosphate. ATP + 4-Amino-2-methyl-5-(phosphooxymethyl)pyrimidine <=> ADP + 4-Amino-5-hydroxymethyl-2-methylpyrimidine diphosphate (R04509, EC 2.7.4.7). Catalysed by hydroxymethylpyrimidine/phosphomethylpyrimidine kinase: thiD_1 (CKCBHOJB_00514), thiD_2 (CKCBHOJB_00729).
8) 4-Amino-5-hydroxymethyl-2-methylpyrimidine diphosphate + 2-(2-Carboxy-4-methylthiazol-5-yl)ethyl phosphate <=> Thiamin monophosphate. 4-Amino-5-hydroxymethyl-2-methylpyrimidine diphosphate + 2-(2-Carboxy-4-methylthiazol-5-yl)ethyl phosphate <=> Thiamin monophosphate + Diphosphate + CO2 (R10712, EC 2.5.1.3). Catalysed by thiamine-phosphate pyrophosphorylase: thiE (CKCBHOJB_00515).
9) Thiamin monophosphate <=> Thiamin diphosphate. ATP + Thiamin monophosphate <=> ADP + Thiamin diphosphate (R00617, EC 2.7.4.16). Catalysed by thiamine-monophosphate kinase: thiL (CKCBHOJB_03231).

## Pyridoxal phosphate biosynthesis, erythrose-4P => pyridoxal-P (module M00124, partly present)
1) D-Erythrose 4-phosphate <=> 4-Phospho-D-erythronate. D-Erythrose 4-phosphate + NAD+ + H2O <=> 4-Phospho-D-erythronate + NADH + H+ (R01825, EC 1.2.1.72). Catalysed by D-erythrose 4-phosphate dehydrogenase: epd (CKCBHOJB_02156).
2) 4-Phospho-D-erythronate <=> 2-Oxo-3-hydroxy-4-phosphobutanoate. Reaction R04210.
3) 2-Oxo-3-hydroxy-4-phosphobutanoate <=> O-Phospho-4-hydroxy-L-threonine. O-Phospho-4-hydroxy-L-threonine + 2-Oxoglutarate <=> 2-Oxo-3-hydroxy-4-phosphobutanoate + L-Glutamate (R05085, EC 2.6.1.52). Catalysed by phosphoserine aminotransferase: serC_1 (CKCBHOJB_01305), serC_2 (CKCBHOJB_02999).
4) O-Phospho-4-hydroxy-L-threonine <=> 2-Amino-3-oxo-4-phosphonooxybutyrate. O-Phospho-4-hydroxy-L-threonine + NAD+ <=> 2-Amino-3-oxo-4-phosphonooxybutyrate + NADH + H+ (R05681, EC 1.1.1.262). Catalysed by 4-hydroxythreonine-4-phosphate dehydrogenase: pdxA (CKCBHOJB_01075).
5) 2-Amino-3-oxo-4-phosphonooxybutyrate <=> 3-Amino-2-oxopropyl phosphate. 2-Amino-3-oxo-4-phosphonooxybutyrate <=> 3-Amino-2-oxopropyl phosphate + CO2 (R07406, EC 1.1.1.262). Catalysed by 4-hydroxythreonine-4-phosphate dehydrogenase: pdxA.
6) 3-Amino-2-oxopropyl phosphate <=> Pyridoxine phosphate. 3-Amino-2-oxopropyl phosphate + 1-Deoxy-D-xylulose 5-phosphate <=> Pyridoxine phosphate + Orthophosphate + 2 H2O (R05838, EC 2.6.99.2). Catalysed by pyridoxine 5-phosphate synthase: pdxJ (CKCBHOJB_01870).
7) Pyridoxine phosphate <=> Pyridoxal phosphate. Reaction R00278.

## Purine degradation, xanthine => urea (module M00546, partly present)
1) Xanthine <=> Urate. Reaction R02103 (ndhF), as in step 7 of module M00958.
2) Urate <=> 5-Hydroxyisourate. Reaction R02106 or R09514.
3) 5-Hydroxyisourate <=> 5-Hydroxy-2-oxo-4-ureido-2,5-dihydro-1H-imidazole-5-carboxylate. 5-Hydroxyisourate + H2O <=> 5-Hydroxy-2-oxo-4-ureido-2,5-dihydro-1H-imidazole-5-carboxylate (R06601, EC 3.5.2.17). Catalysed by 5-hydroxyisourate hydrolase: pucM (CKCBHOJB_02780).
4) 5-Hydroxy-2-oxo-4-ureido-2,5-dihydro-1H-imidazole-5-carboxylate <=> (S)-Allantoin. 5-Hydroxy-2-oxo-4-ureido-2,5-dihydro-1H-imidazole-5-carboxylate <=> (S)-Allantoin + CO2 (R06604, EC 4.1.1.97). Catalysed by 2-oxo-4-hydroxy-4-carboxy-5-ureidoimidazoline decarboxylase: uao (CKCBHOJB_02782).
5) (S)-Allantoin <=> Allantoate. (S)-Allantoin + H2O <=> Allantoate (R02425, EC 3.5.2.5). Catalysed by allantoinase: pgdA_2 (CKCBHOJB_02783), pgdA_3 (CKCBHOJB_02814).
6) Allantoate <=> Urea. Allantoate + H2O <=> (S)-Ureidoglycolate + Urea (R02422, EC 3.5.3.4). Catalysed by allantoicase: alc_1 (CKCBHOJB_02784), alc_2 (CKCBHOJB_02818).

## Methylcitrate cycle (module M00982, partly present)
1) Oxaloacetate + Propanoyl-CoA <=> 2-Methylcitrate. Reaction R00931.
2) 2-Methylcitrate <=> 2-Methyl-trans-aconitate. Reaction R11263.
3) 2-Methyl-trans-aconitate <=> (Z)-But-2-ene-1,2,3-tricarboxylate. Reaction R11264.
4) (Z)-But-2-ene-1,2,3-tricarboxylate <=> (2S,3R)-3-Hydroxybutane-1,2,3-tricarboxylate. (2S,3R)-3-Hydroxybutane-1,2,3-tricarboxylate <=> (Z)-But-2-ene-1,2,3-tricarboxylate + H2O (R04425, EC 4.2.1.99). Catalysed by aconitate hydratase 2 / 2-methylisocitrate dehydratase: acnB.
5) (2S,3R)-3-Hydroxybutane-1,2,3-tricarboxylate <=> Succinate. (2S,3R)-3-Hydroxybutane-1,2,3-tricarboxylate <=> Pyruvate + Succinate (R00409, EC 4.1.3.30). Catalysed by isocitrate/methylisocitrate lyase: aceA.
6) Succinate <=> Fumarate. Reaction R02164 (sdhA, sdhB_1, sdhB_2, sdhC_1, sdhC_2, sdhD_1, sdhD_2), as in step 8 of module M00009.
7) Fumarate <=> (S)-Malate. Reaction R01082 (fumB, fumC), as in step 9 of module M00009.
8) (S)-Malate <=> Oxaloacetate. Reaction R00342 (mdh), as in step 10 of module M00009.

## Pantothenate biosynthesis, valine/L-aspartate => pantothenate (module M00119, partly present)
1) L-Valine <=> 3-Methyl-2-oxobutanoic acid. Reaction R01214 (ilvE), as in step 5 of module M00019.
2) 3-Methyl-2-oxobutanoic acid <=> 2-Dehydropantoate. 5,10-Methylenetetrahydrofolate + 3-Methyl-2-oxobutanoic acid + H2O <=> Tetrahydrofolate + 2-Dehydropantoate (R01226, EC 2.1.2.11). Catalysed by 3-methyl-2-oxobutanoate hydroxymethyltransferase: panB (CKCBHOJB_02489).
3) 2-Dehydropantoate <=> (R)-Pantoate. (R)-Pantoate + NADP+ <=> 2-Dehydropantoate + NADPH + H+ (R02472, EC 1.1.1.169). Catalysed by 2-dehydropantoate 2-reductase: panE (CKCBHOJB_02632).
4) New starting compound: L-Aspartate <=> beta-Alanine. Reaction R00489.
5) (R)-Pantoate + beta-Alanine <=> Pantothenate. ATP + (R)-Pantoate + beta-Alanine <=> AMP + Diphosphate + Pantothenate (R02473, EC 6.3.2.1). Catalysed by pantoate--beta-alanine ligase: panC (CKCBHOJB_02490).

## Assimilatory sulfate reduction, sulfate => H2S (module M00176, partly present)
1) Sulfate <=> Adenylyl sulfate. ATP + Sulfate <=> Diphosphate + Adenylyl sulfate (R00529, EC 2.7.7.4). Catalysed by bifunctional enzyme CysN/CysC: cysNC (CKCBHOJB_02349); sulfate adenylyltransferase subunit 1: cysN (CKCBHOJB_03136); sulfate adenylyltransferase subunit 2: cysD_1 (CKCBHOJB_02348), cysD_2 (CKCBHOJB_03135).
2) Adenylyl sulfate <=> 3'-Phosphoadenylyl sulfate. ATP + Adenylyl sulfate <=> ADP + 3'-Phosphoadenylyl sulfate (R00509, EC 2.7.1.25). Catalysed by bifunctional enzyme CysN/CysC: cysNC.
3) 3'-Phosphoadenylyl sulfate <=> Sulfite. Thioredoxin + 3'-Phosphoadenylyl sulfate <=> Thioredoxin disulfide + Sulfite + Adenosine 3',5'-bisphosphate (R02021, EC 1.8.4.8). Catalysed by phosphoadenosine phosphosulfate reductase: cysH (CKCBHOJB_03133).
4) Sulfite <=> Hydrogen sulfide. Hydrogen sulfide + 3 NADP+ + 3 H2O <=> Sulfite + 3 NADPH + 3 H+ (R00858, EC 1.8.1.2). Catalysed by sulfite reductase (NADPH) hemoprotein beta-component: sir (CKCBHOJB_03131).

## Betaine degradation, bacteria, betaine => pyruvate (module M00975, partly present)
1) Betaine <=> N,N-Dimethylglycine. Reaction R13016.
2) N,N-Dimethylglycine <=> Sarcosine. Reaction R01564 or R01565 or R13028.
3) Sarcosine <=> Glycine. Sarcosine + H2O + Oxygen <=> Glycine + Formaldehyde + Hydrogen peroxide (R00610, EC 1.5.3.1). Catalysed by sarcosine oxidase, subunit alpha: soxA_1 (CKCBHOJB_00441); sarcosine oxidase, subunit beta: soxB (CKCBHOJB_00439); sarcosine oxidase, subunit delta: soxD (CKCBHOJB_00440); sarcosine oxidase, subunit gamma: soxG (CKCBHOJB_00442). Alternatively: Sarcosine + Tetrahydrofolate + Oxygen <=> Glycine + 5,10-Methylenetetrahydrofolate + Hydrogen peroxide (R12967, EC 1.5.3.24). Catalysed by sarcosine oxidase, subunit alpha: soxA_1; sarcosine oxidase, subunit beta: soxB; sarcosine oxidase, subunit delta: soxD; sarcosine oxidase, subunit gamma: soxG.
4) Glycine <=> L-Serine. 5,10-Methylenetetrahydrofolate + Glycine + H2O <=> Tetrahydrofolate + L-Serine (R00945, EC 2.1.2.1). Catalysed by glycine hydroxymethyltransferase: glyA (CKCBHOJB_00437), glyA1 (CKCBHOJB_01150).
5) L-Serine <=> Pyruvate. L-Serine <=> Pyruvate + Ammonia (R00220, EC 4.3.1.17, 4.3.1.19). Catalysed by L-serine dehydratase: sdaA_1 (CKCBHOJB_00361), sdaA_2 (CKCBHOJB_00438); threonine dehydratase: ilvA (CKCBHOJB_03241).

## Proline metabolism (module M00972, partly present)
1) L-Ornithine <=> L-Glutamate 5-semialdehyde. L-Ornithine + 2-Oxoglutarate <=> L-Glutamate 5-semialdehyde + L-Glutamate (R00667, EC 2.6.1.13). Catalysed by ornithine--oxo-acid transaminase: rocD (CKCBHOJB_03226).
2) L-Glutamate 5-semialdehyde <=> (S)-1-Pyrroline-5-carboxylate. L-Glutamate 5-semialdehyde <=> (S)-1-Pyrroline-5-carboxylate + H2O (R03314). Non-enzymatic.
3) (S)-1-Pyrroline-5-carboxylate <=> L-Proline. L-Proline + NAD+ <=> (S)-1-Pyrroline-5-carboxylate + NADH + H+ (R01248, EC 1.5.1.2). Catalysed by pyrroline-5-carboxylate reductase: proC_1. Alternatively: Reaction R01251 (proC_1), as in step 4 of module M00015.
4) L-Proline <=> (S)-1-Pyrroline-5-carboxylate. Reaction R01253 (putA), as in step 1 of module M00970.

## Guanine ribonucleotide degradation, GMP => Urate (module M00959, partly present)
1) GMP <=> Guanosine. GMP + H2O <=> Guanosine + Orthophosphate (R01227, EC 3.1.3.5). Catalysed by 5'/3'-nucleotidase: surE.
2) Guanosine <=> Guanine. Guanosine + Orthophosphate <=> Guanine + alpha-D-Ribose 1-phosphate (R02147, EC 2.4.2.1). Catalysed by purine-nucleoside/S-methyl-5'-thioadenosine phosphorylase / adenosine deaminase: yfiH; purine/pyrimidine-nucleoside phosphorylase: ppnP.
3) Guanine <=> Xanthine. Guanine + H2O <=> Xanthine + Ammonia (R01676, EC 3.5.4.3). Catalysed by guanine deaminase: guaD (CKCBHOJB_02793).
4) Xanthine <=> Urate. Reaction R02103 (ndhF), as in step 7 of module M00958.

## Methionine degradation (module M00035, partly present)
1) L-Methionine <=> S-Adenosyl-L-methionine. Orthophosphate + Diphosphate + S-Adenosyl-L-methionine <=> ATP + L-Methionine + H2O (R00177, EC 2.5.1.6). Catalysed by S-adenosylmethionine synthetase: metK (CKCBHOJB_03449).
2) S-Adenosyl-L-methionine <=> S-Adenosyl-L-homocysteine. S-Adenosyl-L-methionine + DNA cytosine <=> S-Adenosyl-L-homocysteine + 5-Methylcytosine in DNA (R04858, EC 2.1.1.37). Catalysed by DNA (cytosine-5)-methyltransferase 1: bspRIM (CKCBHOJB_01524).
3) S-Adenosyl-L-homocysteine <=> L-Homocysteine. S-Adenosyl-L-homocysteine + H2O <=> Adenosine + L-Homocysteine (R00192, EC 3.13.2.1). Catalysed by adenosylhomocysteinase: ahcY (CKCBHOJB_03451).
4) L-Serine + L-Homocysteine <=> L-Cystathionine. Reaction R01290.

## Polyamine biosynthesis, arginine => agmatine => putrescine => spermidine (module M00133, partly present)
1) L-Arginine <=> Agmatine. L-Arginine <=> Agmatine + CO2 (R00566, EC 4.1.1.19). Catalysed by arginine decarboxylase: adiA (CKCBHOJB_01187).
2) Agmatine <=> Putrescine. Reaction R01157.
3) New starting compound: S-Adenosyl-L-methionine <=> S-Adenosylmethioninamine. S-Adenosyl-L-methionine + H+ <=> S-Adenosylmethioninamine + CO2 (R00178, EC 4.1.1.50). Catalysed by S-adenosylmethionine decarboxylase: speH (CKCBHOJB_03584).
4) S-Adenosylmethioninamine + Putrescine <=> Spermidine. S-Adenosylmethioninamine + Putrescine <=> 5'-Methylthioadenosine + Spermidine (R01920, EC 2.5.1.16). Catalysed by spermidine synthase: speE_1 (CKCBHOJB_01998), speE_2 (CKCBHOJB_03053), speE_3 (CKCBHOJB_03583).

## CMP-KDO biosynthesis, ribulose-5P => CMP-KDO (module M00063, partly present)
1) D-Ribulose 5-phosphate <=> D-Arabinose 5-phosphate. D-Arabinose 5-phosphate <=> D-Ribulose 5-phosphate (R01530, EC 5.3.1.13). Catalysed by arabinose-5-phosphate isomerase: kdsD_1 (CKCBHOJB_00608).
2) D-Arabinose 5-phosphate <=> 3-Deoxy-D-manno-octulosonate 8-phosphate. 3-Deoxy-D-manno-octulosonate 8-phosphate + Orthophosphate <=> Phosphoenolpyruvate + D-Arabinose 5-phosphate + H2O (R03254, EC 2.5.1.55). Catalysed by 2-dehydro-3-deoxyphosphooctonate aldolase (KDO 8-P synthase): kdsA (CKCBHOJB_01356).
3) 3-Deoxy-D-manno-octulosonate 8-phosphate <=> 3-Deoxy-D-manno-octulosonate. Reaction R03350.
4) 3-Deoxy-D-manno-octulosonate <=> CMP-3-deoxy-D-manno-octulosonate. CTP + 3-Deoxy-D-manno-octulosonate <=> Diphosphate + CMP-3-deoxy-D-manno-octulosonate (R03351, EC 2.7.7.38). Catalysed by 3-deoxy-manno-octulosonate cytidylyltransferase (CMP-KDO synthetase): kdsB (CKCBHOJB_02713).

## C1-unit interconversion, prokaryotes (module M00140, partly present)
1) Tetrahydrofolate <=> 5,10-Methylenetetrahydrofolate. Reaction R00945 (glyA, glyA1), as in step 4 of module M00975.
2) 5,10-Methylenetetrahydrofolate <=> 5,10-Methenyltetrahydrofolate. 5,10-Methylenetetrahydrofolate + NADP+ <=> 5,10-Methenyltetrahydrofolate + NADPH (R01220, EC 1.5.1.5). Catalysed by methylenetetrahydrofolate dehydrogenase (NADP+) / methenyltetrahydrofolate cyclohydrolase: folD (CKCBHOJB_01207).
3) 5,10-Methenyltetrahydrofolate <=> 10-Formyltetrahydrofolate. 5,10-Methenyltetrahydrofolate + H2O <=> 10-Formyltetrahydrofolate + H+ (R01655, EC 3.5.4.9). Catalysed by methylenetetrahydrofolate dehydrogenase (NADP+) / methenyltetrahydrofolate cyclohydrolase: folD.
4) 10-Formyltetrahydrofolate <=> Tetrahydrofolate. Reaction R00943.

## Isoleucine biosynthesis, pyruvate => 2-oxobutanoate (module M00535, partly present)
1) Pyruvate <=> (R)-2-Methylmalate. Reaction R07399.
2) (R)-2-Methylmalate <=> 2-Methylmaleate. (R)-2-Methylmalate <=> 2-Methylmaleate + H2O (R03896, EC 4.2.1.35). Catalysed by 3-isopropylmalate/(R)-2-methylmalate dehydratase large subunit: leuC; 3-isopropylmalate/(R)-2-methylmalate dehydratase small subunit: leuD1.
3) 2-Methylmaleate <=> D-erythro-3-Methylmalate. 2-Methylmaleate + H2O <=> D-erythro-3-Methylmalate (R03898, EC 4.2.1.35). Catalysed by 3-isopropylmalate/(R)-2-methylmalate dehydratase large subunit: leuC; 3-isopropylmalate/(R)-2-methylmalate dehydratase small subunit: leuD1.
4) D-erythro-3-Methylmalate <=> 2-Oxobutanoate. 2-Oxobutanoate + CO2 + NADH + H+ <=> D-erythro-3-Methylmalate + NAD+ (R00994, EC 1.1.1.85). Catalysed by 3-isopropylmalate dehydrogenase: leuB.

## Thiamine salvage pathway, HMP/HET => TMP (module M00899, partly present)
1) 5-(2-Hydroxyethyl)-4-methylthiazole <=> 4-Methyl-5-(2-phosphooxyethyl)thiazole. Reaction R04448.
2) New starting compound: 4-Amino-5-hydroxymethyl-2-methylpyrimidine <=> 4-Amino-2-methyl-5-(phosphooxymethyl)pyrimidine. ATP + 4-Amino-5-hydroxymethyl-2-methylpyrimidine <=> ADP + 4-Amino-2-methyl-5-(phosphooxymethyl)pyrimidine (R03471, EC 2.7.1.49). Catalysed by hydroxymethylpyrimidine/phosphomethylpyrimidine kinase: thiD_1, thiD_2.
3) 4-Amino-2-methyl-5-(phosphooxymethyl)pyrimidine <=> 4-Amino-5-hydroxymethyl-2-methylpyrimidine diphosphate. Reaction R04509 (thiD_1, thiD_2), as in step 7 of module M00127.
4) 4-Amino-5-hydroxymethyl-2-methylpyrimidine diphosphate + 4-Methyl-5-(2-phosphooxyethyl)thiazole <=> Thiamin monophosphate. 4-Amino-5-hydroxymethyl-2-methylpyrimidine diphosphate + 4-Methyl-5-(2-phosphooxyethyl)thiazole <=> Diphosphate + Thiamin monophosphate (R03223, EC 2.5.1.3). Catalysed by thiamine-phosphate pyrophosphorylase: thiE.

## Serine biosynthesis, glycerate-3P => serine (module M00020, partly present)
1) 3-Phospho-D-glycerate <=> 3-Phosphonooxypyruvate. Reaction R01513.
2) 3-Phosphonooxypyruvate <=> O-Phospho-L-serine. O-Phospho-L-serine + 2-Oxoglutarate <=> 3-Phosphonooxypyruvate + L-Glutamate (R04173, EC 2.6.1.52). Catalysed by phosphoserine aminotransferase: serC_1, serC_2.
3) O-Phospho-L-serine <=> L-Serine. O-Phospho-L-serine + H2O <=> L-Serine + Orthophosphate (R00582, EC 3.1.3.3). Catalysed by phosphoserine phosphatase: serB (CKCBHOJB_01915); phosphoserine / homoserine phosphotransferase: thrH.

## C10-C20 isoprenoid biosynthesis, bacteria (module M00364, partly present)
1) Dimethylallyl diphosphate + Isopentenyl diphosphate <=> Geranyl diphosphate. Dimethylallyl diphosphate + Isopentenyl diphosphate <=> Diphosphate + Geranyl diphosphate (R01658, EC 2.5.1.1). Catalysed by farnesyl diphosphate synthase: ispA (CKCBHOJB_01465).
2) Geranyl diphosphate + Isopentenyl diphosphate <=> trans,trans-Farnesyl diphosphate. Geranyl diphosphate + Isopentenyl diphosphate <=> Diphosphate + trans,trans-Farnesyl diphosphate (R02003, EC 2.5.1.10). Catalysed by farnesyl diphosphate synthase: ispA.
3) trans,trans-Farnesyl diphosphate + Isopentenyl diphosphate <=> Geranylgeranyl diphosphate. Reaction R02061.

## Propanoyl-CoA metabolism, propanoyl-CoA => succinyl-CoA (module M00741, partly present)
1) Propanoyl-CoA <=> (S)-Methylmalonyl-CoA. ATP + Propanoyl-CoA + HCO3- <=> ADP + Orthophosphate + (S)-Methylmalonyl-CoA (R01859, EC 6.4.1.3). Catalysed by propionyl-CoA carboxylase alpha subunit: accA1 (CKCBHOJB_00875); propionyl-CoA carboxylase beta subunit: pccB (CKCBHOJB_00874).
2) (S)-Methylmalonyl-CoA <=> (R)-Methylmalonyl-CoA. Reaction R02765.
3) (R)-Methylmalonyl-CoA <=> Succinyl-CoA (R00833, EC 5.4.99.2). Catalysed by methylmalonyl-CoA mutase: scpA_1 (CKCBHOJB_00872).

## GDP-DDmanHep biosynthesis, sedoheptulose-7P => GDP-DDmanHep (module M01028, partly present)
1) Sedoheptulose 7-phosphate <=> D-glycero-alpha-D-manno-Heptose 7-phosphate (R09769, EC 5.3.1.28). Catalysed by D-sedoheptulose 7-phosphate isomerase: gmhA (CKCBHOJB_00755).
2) D-glycero-alpha-D-manno-Heptose 7-phosphate <=> D-glycero-alpha-D-manno-Heptose 1,7-bisphosphate. Reaction R09770.
3) D-glycero-alpha-D-manno-Heptose 1,7-bisphosphate <=> D-glycero-alpha-D-manno-Heptose 1-phosphate. D-glycero-alpha-D-manno-Heptose 1,7-bisphosphate + H2O <=> D-glycero-alpha-D-manno-Heptose 1-phosphate + Orthophosphate (R09771, EC 3.1.3.83). Catalysed by D-glycero-D-manno-heptose 1,7-bisphosphate phosphatase: CKCBHOJB_00601.
4) D-glycero-alpha-D-manno-Heptose 1-phosphate <=> GDP-D-glycero-alpha-D-manno-heptose. Reaction R09772.

## UDP-GalNAcA biosynthesis, UDP-GlcNAc => UDP-GalNAcA (module M01036, partly present)
1) UDP-N-acetyl-alpha-D-glucosamine <=> UDP-N-acetyl-2-amino-2-deoxy-D-glucuronate. UDP-N-acetyl-alpha-D-glucosamine + 2 NAD+ + H2O <=> UDP-N-acetyl-2-amino-2-deoxy-D-glucuronate + 2 NADH + 2 H+ (R00421, EC 1.1.1.136). Catalysed by UDP-N-acetyl-D-glucosamine/UDP-N-acetyl-D-galactosamine dehydrogenase: wbpA (CKCBHOJB_02692).
2) UDP-N-acetyl-2-amino-2-deoxy-D-glucuronate <=> UDP-N-acetyl-D-galactosaminuronic acid. Reaction R08706.
3) From the substrate of step 1: UDP-N-acetyl-alpha-D-glucosamine <=> UDP-N-acetyl-D-galactosamine. Reaction R00418.
4) UDP-N-acetyl-D-galactosamine <=> UDP-N-acetyl-D-galactosaminuronic acid. UDP-N-acetyl-D-galactosamine + 2 NAD+ + H2O <=> UDP-N-acetyl-D-galactosaminuronic acid + 2 NADH + 2 H+ (R06894, EC 1.1.1.-). Catalysed by UDP-N-acetyl-D-glucosamine/UDP-N-acetyl-D-galactosamine dehydrogenase: wbpA.

## Dimethylsulfoniopropionate (DMSP) degradation, demethylation pathway, DMSP => methanethiol (module M00990, partly present)
1) S,S-Dimethyl-beta-propiothetin <=> 3-(Methylthio)propanoate. Reaction R10333.
2) 3-(Methylthio)propanoate <=> 3-(Methylthio)propanoyl-CoA. ATP + 3-(Methylthio)propanoate + CoA <=> AMP + Diphosphate + 3-(Methylthio)propanoyl-CoA (R10820, EC 6.2.1.44). Catalysed by 3-(methylthio)propionyl---CoA ligase: CKCBHOJB_01951, CKCBHOJB_03008.
3) 3-(Methylthio)propanoyl-CoA <=> 3-(Methylthio)acryloyl-CoA. 3-(Methylthio)propanoyl-CoA + Acceptor <=> 3-(Methylthio)acryloyl-CoA + Reduced acceptor (R11130, EC 1.3.99.41). Catalysed by 3-(methylsulfanyl)propanoyl-CoA dehydrogenase: dmdC (CKCBHOJB_01958).
4) 3-(Methylthio)acryloyl-CoA <=> Methanethiol + Acetaldehyde. Reaction R10936.

## UDP-QuiNAc biosynthesis, UDP-GlcNAc => UDP-QuiNAc (module M01009, partly present)
1) UDP-N-acetyl-alpha-D-glucosamine <=> UDP-2-acetamido-4-dehydro-2,6-dideoxyglucose. Reaction R10266.
2) UDP-2-acetamido-4-dehydro-2,6-dideoxyglucose <=> UDP-2-acetamido-2,6-dideoxy-alpha-D-glucose. UDP-2-acetamido-4-dehydro-2,6-dideoxyglucose + NADPH + H+ <=> UDP-2-acetamido-2,6-dideoxy-alpha-D-glucose + NADP+ (R12556, EC 1.1.1.426). Catalysed by UDP-N-acetyl-alpha-D-quinovosamine dehydrogenase: gnu_2 (CKCBHOJB_03411). Alternatively: UDP-2-acetamido-4-dehydro-2,6-dideoxyglucose + NADH + H+ <=> UDP-2-acetamido-2,6-dideoxy-alpha-D-glucose + NAD+ (R12760, EC 1.1.1.426). Catalysed by UDP-N-acetyl-alpha-D-quinovosamine dehydrogenase: gnu_2.

## UDP-MurNAc biosynthesis, anhMurNAc => UDP-MurNAc (module M00996, partly present)
1) 1,6-Anhydro-N-acetyl-beta-muramate <=> N-Acetylmuramic acid 6-phosphate. Reaction R12755.
2) N-Acetylmuramic acid 6-phosphate <=> N-Acetylmuramate. Reaction R11785.
3) N-Acetylmuramate <=> N-Acetylmuramic acid alpha-1-phosphate. N-Acetylmuramate + ATP <=> N-Acetylmuramic acid alpha-1-phosphate + ADP (R11024, EC 2.7.1.221). Catalysed by N-acetylmuramate 1-kinase: amgK (CKCBHOJB_01072).
4) N-Acetylmuramic acid alpha-1-phosphate <=> UDP-N-acetylmuramate. N-Acetylmuramic acid alpha-1-phosphate + UTP <=> UDP-N-acetylmuramate + Diphosphate (R11025, EC 2.7.7.99). Catalysed by N-acetyl-alpha-D-muramate 1-phosphate uridylyltransferase: murU (CKCBHOJB_01071).

## Further reactions
  (25R)-3alpha,7alpha,12alpha-Trihydroxy-5beta-cholestan-26-oyl-CoA <=> (25S)-3alpha,7alpha,12alpha-Trihydroxy-5beta-cholestan-26-oyl-CoA (R08734, EC 5.1.99.4). Catalysed by alpha-methylacyl-CoA racemase: uctC_1 (CKCBHOJB_00894), uctC_2 (CKCBHOJB_02273), uctC_3 (CKCBHOJB_02399).
  (25R)-3alpha,7alpha-Dihydroxy-5beta-cholestanoyl-CoA <=> (25S)-3alpha,7alpha-Dihydroxy-5beta-cholestanoyl-CoA (R08739, EC 5.1.99.4). Catalysed by alpha-methylacyl-CoA racemase: uctC_1, uctC_2, uctC_3.
  3-Oxopropanoate <=> 3-Hydroxypropanoate. 3-Hydroxypropanoate + NADP+ <=> 3-Oxopropanoate + NADPH + H+ (R09289, EC 1.1.1.-). Catalysed by 3-hydroxy acid dehydrogenase / malonic semialdehyde reductase: ydfG (CKCBHOJB_03338).
  3-Hydroxypropionyl-CoA <=> Propenoyl-CoA. 3-Hydroxypropionyl-CoA <=> Propenoyl-CoA + H2O (R03045, EC 4.2.1.17). Catalysed by enoyl-CoA hydratase: echA8_1, paaF_2; 3-hydroxyacyl-CoA dehydrogenase / enoyl-CoA hydratase / 3-hydroxybutyryl-CoA epimerase: fadJ_1, fadJ_2.
  Propenoyl-CoA <=> Propanoyl-CoA. Propanoyl-CoA + NADP+ <=> Propenoyl-CoA + NADPH + H+ (R00919, EC 1.3.1.-). Catalysed by acrylyl-CoA reductase (NADPH): acuI_1 (CKCBHOJB_02681), acuI_2 (CKCBHOJB_02956).
  3-Oxo-OPC8-CoA <=> OPC6-CoA. OPC6-CoA + Acetyl-CoA <=> CoA + 3-Oxo-OPC8-CoA (R07891, EC 2.3.1.16). Catalysed by acetyl-CoA acyltransferase: fadA_2, fadA5, fadA_3.
  3-Oxo-OPC6-CoA <=> OPC4-CoA. OPC4-CoA + Acetyl-CoA <=> CoA + 3-Oxo-OPC6-CoA (R07895, EC 2.3.1.16). Catalysed by acetyl-CoA acyltransferase: fadA_2, fadA5, fadA_3.
  3-Oxo-OPC4-CoA <=> (+)-7-Isojasmonic acid CoA. (+)-7-Isojasmonic acid CoA + Acetyl-CoA <=> CoA + 3-Oxo-OPC4-CoA (R07899, EC 2.3.1.16). Catalysed by acetyl-CoA acyltransferase: fadA_2, fadA5, fadA_3.
  Acetoacetyl-CoA <=> (R)-3-Hydroxybutanoyl-CoA. (R)-3-Hydroxybutanoyl-CoA + NADP+ <=> Acetoacetyl-CoA + NADPH + H+ (R01977, EC 1.1.1.36). Catalysed by acetoacetyl-CoA reductase: phaB_1 (CKCBHOJB_00200), phaB_2 (CKCBHOJB_01256), phaB_3 (CKCBHOJB_01257).
  (R)-3-Hydroxybutanoyl-CoA <=> Crotonoyl-CoA. (R)-3-Hydroxybutanoyl-CoA <=> Crotonoyl-CoA + H2O (R03027, EC 4.2.1.55). Catalysed by 3-hydroxybutyryl-CoA dehydratase: phaJ (CKCBHOJB_02697).
  2-Oxoglutarate <=> L-Glutamate. L-Glutamate + NADP+ + H2O <=> 2-Oxoglutarate + Ammonia + NADPH + H+ (R00248, EC 1.4.1.13, 1.4.1.3, 1.4.1.4). Catalysed by glutamate dehydrogenase (NAD(P)+): gdhA_1 (CKCBHOJB_02795); glutamate dehydrogenase (NADP+): gdhA_2 (CKCBHOJB_03508); glutamate synthase (NADPH) large chain: gltB (CKCBHOJB_03090); glutamate synthase (NADPH) small chain: gltD (CKCBHOJB_03089).
  5'-Methylthioadenosine <=> S-Methyl-5-thio-D-ribose 1-phosphate. 5'-Methylthioadenosine + Orthophosphate <=> Adenine + S-Methyl-5-thio-D-ribose 1-phosphate (R01402, EC 2.4.2.28). Catalysed by purine-nucleoside/S-methyl-5'-thioadenosine phosphorylase / adenosine deaminase: yfiH.
  S-Methyl-5-thio-D-ribose 1-phosphate <=> S-Methyl-5-thio-D-ribulose 1-phosphate (R04420, EC 5.3.1.23). Catalysed by methylthioribose-1-phosphate isomerase: mtnA (CKCBHOJB_00964).
  4-Methylthio-2-oxobutanoic acid <=> L-Methionine. 4-Methylthio-2-oxobutanoic acid + L-Glutamate <=> L-Methionine + 2-Oxoglutarate (R07396, EC 2.6.1.57). Catalysed by aromatic-amino-acid transaminase: tyrB.
  Geranylgeranyl diphosphate <=> Prephytoene diphosphate. 2 Geranylgeranyl diphosphate <=> Diphosphate + Prephytoene diphosphate (R02065, EC 2.5.1.32). Catalysed by 15-cis-phytoene synthase: crtB (CKCBHOJB_02051).
  Prephytoene diphosphate <=> 15-cis-Phytoene. Prephytoene diphosphate <=> Diphosphate + 15-cis-Phytoene (R04218, EC 2.5.1.32). Catalysed by 15-cis-phytoene synthase: crtB.
  trans-Anhydromevalonate 5-phosphate <=> Isopentenyl phosphate. trans-Anhydromevalonate 5-phosphate <=> Isopentenyl phosphate + CO2 (R12895, EC 4.1.1.126). Catalysed by flavin prenyltransferase: ubiX.
  5-Oxopentanoate <=> Glutarate. 5-Oxopentanoate + NAD+ + H2O <=> Glutarate + NADH + H+ (R02401, EC 1.2.1.20). Catalysed by succinate-semialdehyde dehydrogenase / glutarate-semialdehyde dehydrogenase: davD (CKCBHOJB_02633), araE (CKCBHOJB_03310).
  Glutarate <=> Glutaryl-CoA. Glutarate + Succinyl-CoA <=> Glutaryl-CoA + Succinate (R13035, EC 2.8.3.-). Catalysed by glutaryl-CoA transferase: yfdE (CKCBHOJB_00167), smtA (CKCBHOJB_02404).
  Glutaryl-CoA <=> Crotonoyl-CoA. Glutaryl-CoA + Electron-transferring flavoprotein <=> Crotonoyl-CoA + Reduced electron-transferring flavoprotein + CO2 (R02488, EC 1.3.8.6). Catalysed by glutaryl-CoA dehydrogenase: mmgC_1 (CKCBHOJB_00166).
  2-Succinylbenzoyl-CoA <=> 1,4-Dihydroxy-2-naphthoyl-CoA. 2-Succinylbenzoyl-CoA <=> 1,4-Dihydroxy-2-naphthoyl-CoA + H2O (R07263, EC 4.1.3.36). Catalysed by naphthoate synthase: menB (CKCBHOJB_02419).
  L-2-Aminoadipate 6-semialdehyde <=> L-2-Aminoadipate (R13037). Catalysed by L-aminoadipate-semialdehyde dehydrogenase: gabD_2 (CKCBHOJB_03492).
  D-Glycerate <=> 2-Phospho-D-glycerate. D-Glycerate + ATP <=> 2-Phospho-D-glycerate + ADP (R08572, EC 2.7.1.165). Catalysed by glycerate 2-kinase: garK (CKCBHOJB_00048).
  alpha-D-Glucose 6-phosphate <=> beta-D-Glucose 6-phosphate (R02739, EC 5.1.3.15, 5.3.1.9). Catalysed by glucose-6-phosphate 1-epimerase: yeaD (CKCBHOJB_01908); glucose-6-phosphate isomerase: pgi.
  D-Ribulose 1,5-bisphosphate <=> 2-Phosphoglycolate + 3-Phospho-D-glycerate. D-Ribulose 1,5-bisphosphate + Oxygen <=> 3-Phospho-D-glycerate + 2-Phosphoglycolate (R03140, EC 4.1.1.39). Catalysed by ribulose-bisphosphate carboxylase large chain: cbbL; ribulose-bisphosphate carboxylase small chain: cbxSC.
  2-Phosphoglycolate <=> Glycolate. 2-Phosphoglycolate + H2O <=> Glycolate + Orthophosphate (R01334, EC 3.1.3.18). Catalysed by phosphoglycolate phosphatase: cbbZC (CKCBHOJB_00651), CKCBHOJB_01845, CKCBHOJB_02689.
  Glycolate + Oxygen <=> Glyoxylate + Hydrogen peroxide (R00475, EC 1.1.3.15). Catalysed by glycolate dehydrogenase FAD-linked subunit: CKCBHOJB_02504, CKCBHOJB_02658; glycolate dehydrogenase FAD-binding subunit: CKCBHOJB_02505, CKCBHOJB_02657; glycolate dehydrogenase iron-sulfur subunit: lutA_3 (CKCBHOJB_02506), lutA_4 (CKCBHOJB_02656).
  Uridine <=> alpha-D-Ribose 1-phosphate. Uridine + Orthophosphate <=> Uracil + alpha-D-Ribose 1-phosphate (R01876, EC 2.4.2.2). Catalysed by purine/pyrimidine-nucleoside phosphorylase: ppnP.
  D-Ribulose 1-phosphate <=> Glycerone phosphate. D-Ribulose 1-phosphate <=> Glycerone phosphate + Glycolaldehyde (R12696, EC 4.1.2.17). Catalysed by L-fuculose-phosphate aldolase: fucA (CKCBHOJB_00963).
  1,4-Dihydroxy-2-naphthoate + all-trans-Polyprenyl diphosphate <=> Demethylmenaquinol. all-trans-Polyprenyl diphosphate + 1,4-Dihydroxy-2-naphthoate <=> Demethylmenaquinol + Diphosphate + CO2 (R10757, EC 2.5.1.74). Catalysed by 1,4-dihydroxy-2-naphthoate polyprenyltransferase: menA (CKCBHOJB_03435).
  Demethylmenaquinol <=> Menaquinol. Demethylmenaquinol + S-Adenosyl-L-methionine <=> Menaquinol + S-Adenosyl-L-homocysteine (R09736, EC 2.1.1.163). Catalysed by demethylmenaquinone methyltransferase / 2-methoxy-6-polyprenyl-1,4-benzoquinol methylase: ubiE_1.
  3,4-Dihydroxy-L-phenylalanine <=> 4,5-seco-Dopa. 3,4-Dihydroxy-L-phenylalanine + Oxygen <=> 4,5-seco-Dopa (R08836, EC 1.13.11.-). Catalysed by 4,5-DOPA dioxygenase extradiol: ygiD (CKCBHOJB_00156).
  Coproporphyrin III <=> Fe-coproporphyrin III. Fe-coproporphyrin III + 2 H+ <=> Coproporphyrin III + Fe2+ (R11329, EC 4.99.1.9). Catalysed by protoporphyrin/coproporphyrin ferrochelatase: hemH.
  Pyruvate <=> L-Alanine. L-Alanine + 2-Oxoglutarate <=> Pyruvate + L-Glutamate (R00258, EC 2.6.1.2). Catalysed by alanine-synthesizing transaminase: alaA (CKCBHOJB_02138).
  CO2 <=> Formylmethanofuran. Formylmethanofuran + 2 Oxidized ferredoxin + H2O <=> Methanofuran + 2 Reduced ferredoxin + CO2 + 2 H+ (R03015, EC 1.2.7.12). Catalysed by formylmethanofuran dehydrogenase subunit A: fhcA (CKCBHOJB_02567); formylmethanofuran dehydrogenase subunit B: fhcB (CKCBHOJB_02568); formylmethanofuran dehydrogenase subunit C: fhcC (CKCBHOJB_02565).
  Formylmethanofuran <=> 5-Formyl-5,6,7,8-tetrahydromethanopterin. Formylmethanofuran + 5,6,7,8-Tetrahydromethanopterin <=> Methanofuran + 5-Formyl-5,6,7,8-tetrahydromethanopterin (R03390, EC 2.3.1.101). Catalysed by formylmethanofuran--tetrahydromethanopterin N-formyltransferase: fhcD (CKCBHOJB_02566).
  5-Formyl-5,6,7,8-tetrahydromethanopterin <=> 5,10-Methenyltetrahydromethanopterin. 5,10-Methenyltetrahydromethanopterin + H2O <=> 5-Formyl-5,6,7,8-tetrahydromethanopterin + H+ (R03464, EC 3.5.4.27). Catalysed by methenyltetrahydromethanopterin cyclohydrolase: mch (CKCBHOJB_02581).
  Anthraniloyl-CoA <=> 2-Methylquinolin-4-ol. Anthraniloyl-CoA + 2 Malonyl-CoA <=> 2-Methylquinolin-4-ol + 3 CO2 + 3 CoA (R12049, EC 2.3.1.-). Catalysed by acyl carrier protein: acpP_2 (CKCBHOJB_01854).
  Indoleglycerol phosphate <=> Indole. Indoleglycerol phosphate <=> Indole + D-Glyceraldehyde 3-phosphate (R02340, EC 4.2.1.20). Catalysed by tryptophan synthase alpha chain: trpA; tryptophan synthase beta chain: trpB_2; tryptophan synthase beta chain: trpB_1.
  Acetate <=> Acetyl-CoA. ATP + Acetate + CoA <=> AMP + Diphosphate + Acetyl-CoA (R00235, EC 6.2.1.1). Catalysed by acetyl-CoA synthetase: acsA_2 (CKCBHOJB_02200), acsA_3 (CKCBHOJB_02977).
